One subsystem of 3C02 (sirno/niche_expansion_data), a genome-scale metabolic model of an organism or community that the file does not name: 3 reactions and 4 genes.
The model file names no subsystems; reactions are grouped by the subsystem or pathway that their identifiers have in BiGG, VMH, KEGG or MetaCyc, so a group may be only a fragment of its pathway.

1. Aminoacetaldehyde oxidation
   Aminoacetaldehyde + H2O + NAD+ -> Glycine + 2 H+ + NADH  (cytosol)
   Genes: SEED_fig_666_1483_peg_1943 or SEED_fig_666_1483_peg_4248

2. Thiosulfate Reductase, EC 2.8.1.3
   2 Reduced glutathione + Thiosulfate <-> Oxidized glutathione + Hydrogen sulfide + Sulfite  (cytosol)

3. Sulfite reductase (NADPH2), EC 1.8.1.2
   5 H+ + 3 NADPH + Sulfite -> 3 H2O + Hydrogen sulfide + 3 NADP+  (cytosol)
   Genes: SEED_fig_666_1483_peg_2766 or (SEED_fig_666_1483_peg_2765 and SEED_fig_666_1483_peg_2766)

Genes: SEED_fig_666_1483_peg_1943, SEED_fig_666_1483_peg_4248, SEED_fig_666_1483_peg_2766, SEED_fig_666_1483_peg_2765

Subsystem: Sulfur metabolism